Pyruvate metabolism in Acinetobacter baumannii Naval 18
Subsystem of AGORA2 Acinetobacter baumannii Naval 18, a genome-scale metabolic model of Acinetobacter baumannii Naval 18, version 2.01. It holds 18 reactions and 28 genes.

1. aldehyde dehydrogenase (aminoacetaldehyde, nad[c]) (AACGLYDH), EC 1.2.1.3
   Aminoacetaldehyde + H2O + NAD+ <=> Glycine + 2 H+ + NADH  (cytosol)
   Genes: Acinetobacter_baumannii_Naval_18__.RAST.CDS.420 or Acinetobacter_baumannii_Naval_18__.RAST.CDS.2880 or Acinetobacter_baumannii_Naval_18__.RAST.CDS.4164 or Acinetobacter_baumannii_Naval_18__.RAST.CDS.652 or Acinetobacter_baumannii_Naval_18__.RAST.CDS.3669 or Acinetobacter_baumannii_Naval_18__.RAST.CDS.624 or Acinetobacter_baumannii_Naval_18__.RAST.CDS.1997 or Acinetobacter_baumannii_Naval_18__.RAST.CDS.2389

2. acetate kinase (ACKr), EC 2.7.2.1
   Acetate + ATP <=> Acetyl phosphate + ADP  (cytosol)
   Genes: Acinetobacter_baumannii_Naval_18__.RAST.CDS.3704

3. phosphotransacetylase (PTAr), EC 2.3.1.8
   Acetyl-CoA + phosphate <=> Acetyl phosphate + CoA  (cytosol)
   Genes: Acinetobacter_baumannii_Naval_18__.RAST.CDS.3703

4. 2-Oxogluterate synthase (AKGS), EC 1.2.4.2, 1.8.1.4, 2.3.1.61
   CO2 + NADH + Succinyl-CoA => 2-Oxoglutarate + CoA + NAD+  (cytosol)
   Genes: Acinetobacter_baumannii_Naval_18__.RAST.CDS.997 or Acinetobacter_baumannii_Naval_18__.RAST.CDS.995 or Acinetobacter_baumannii_Naval_18__.RAST.CDS.996

5. alcohol dehydrogenase (glycerol) (ALCD19), EC 1.1.1.1
   D-Glyceraldehyde + H+ + NADH <=> Glycerol + NAD+  (cytosol)
   Genes: Acinetobacter_baumannii_Naval_18__.RAST.CDS.1915 or Acinetobacter_baumannii_Naval_18__.RAST.CDS.3126 or Acinetobacter_baumannii_Naval_18__.RAST.CDS.2286 or Acinetobacter_baumannii_Naval_18__.RAST.CDS.2386 or Acinetobacter_baumannii_Naval_18__.RAST.CDS.1014 or Acinetobacter_baumannii_Naval_18__.RAST.CDS.625

6. L-Lactate dehydrogenase, irreversible (L_LACD)
   2 Ferricytochrome c + L-lactate => 2 Ferrocytochrome C + 2 H+ + Pyruvate  (cytosol)
   Genes: Acinetobacter_baumannii_Naval_18__.RAST.CDS.3281

7. D-Lactate Dehydrogenase (LDH_D), EC 1.1.1.28
   D-lactate + NAD+ <=> H+ + NADH + Pyruvate  (cytosol)
   Genes: Acinetobacter_baumannii_Naval_18__.RAST.CDS.3282

8. pyruvate decarboxylase (PYRDC), EC 4.1.1.1
   H+ + Pyruvate => Acetaldehyde + CO2  (cytosol)
   Genes: Acinetobacter_baumannii_Naval_18__.RAST.CDS.2878

9. acetaldehyde dehydrogenase (acetylating) (ACALD), EC 1.2.1.10
   Acetaldehyde + CoA + NAD+ <=> Acetyl-CoA + H+ + NADH  (cytosol)

10. Acetyl-CoA:carbon-dioxide ligase (ADP-forming) (ACCOACL), EC 6.4.1.2
   Acetyl-CoA + Carboxybiotin-carboxyl-carrier protein => Holocarboxylase (biotin covalent bound to Lys residue of apoC) + Malonyl-CoA  (cytosol)
   Genes: Acinetobacter_baumannii_Naval_18__.RAST.CDS.1175 and Acinetobacter_baumannii_Naval_18__.RAST.CDS.3856

11. L-Lactate dehydrogenase (ubiquinone) (L_LACD2), EC 1.1.2.3
   L-lactate + Ubiquinone-8 => Pyruvate + Ubiquinol-8  (cytosol)
   Genes: Acinetobacter_baumannii_Naval_18__.RAST.CDS.3281

12. L-Lactate dehydrogenase (menaquinone) (L_LACD3), EC 1.1.2.3
   L-lactate + Menaquinone 8 => Menaquinol 8 + Pyruvate  (cytosol)
   Genes: Acinetobacter_baumannii_Naval_18__.RAST.CDS.3281

13. Malic Enzyme (NADP) (ME2), EC 1.1.1.40
   L-malate + NADP+ => CO2 + NADPH + Pyruvate  (cytosol)
   Genes: Acinetobacter_baumannii_Naval_18__.RAST.CDS.2714

14. phosphoenolpyruvate carboxylase, reversible (PPCr), EC 4.1.1.31
   H+ + Oxaloacetate + phosphate <=> CO2 + H2O + Phosphoenolpyruvate  (cytosol)
   Genes: Acinetobacter_baumannii_Naval_18__.RAST.CDS.3142

15. D-Lactate dehydrogenase irreversible (D_LACD), EC 1.1.2.4, 1.1.2.5
   2 Ferricytochrome c + D-lactate => 2 Ferrocytochrome C + 2 H+ + Pyruvate  (cytosol)
   Genes: Acinetobacter_baumannii_Naval_18__.RAST.CDS.3282

16. Hydroxyacylglutathione Hydrolase (GLYOX), EC 3.1.2.6
   H2O + (R)-S-lactoylglutathionate(1-) => Reduced glutathione + H+ + D-lactate  (cytosol)
   Genes: Acinetobacter_baumannii_Naval_18__.RAST.CDS.2487

17. Lactoylglutathione Lyase (LGTHL), EC 4.4.1.5
   Reduced glutathione + methylglyoxal => (R)-S-lactoylglutathionate(1-)  (cytosol)
   Genes: Acinetobacter_baumannii_Naval_18__.RAST.CDS.2855

18. D-lactate dehydrogenase (LDH_D2), EC 1.1.2.4
   D-lactate + Ubiquinone-8 => Pyruvate + Ubiquinol-8  (cytosol)
   Genes: Acinetobacter_baumannii_Naval_18__.RAST.CDS.3282

Genes: Acinetobacter_baumannii_Naval_18__.RAST.CDS.420, Acinetobacter_baumannii_Naval_18__.RAST.CDS.2880, Acinetobacter_baumannii_Naval_18__.RAST.CDS.4164, Acinetobacter_baumannii_Naval_18__.RAST.CDS.652, Acinetobacter_baumannii_Naval_18__.RAST.CDS.3669, Acinetobacter_baumannii_Naval_18__.RAST.CDS.624, Acinetobacter_baumannii_Naval_18__.RAST.CDS.1997, Acinetobacter_baumannii_Naval_18__.RAST.CDS.2389, Acinetobacter_baumannii_Naval_18__.RAST.CDS.1175, Acinetobacter_baumannii_Naval_18__.RAST.CDS.3856, Acinetobacter_baumannii_Naval_18__.RAST.CDS.3704, Acinetobacter_baumannii_Naval_18__.RAST.CDS.997, Acinetobacter_baumannii_Naval_18__.RAST.CDS.995, Acinetobacter_baumannii_Naval_18__.RAST.CDS.996, Acinetobacter_baumannii_Naval_18__.RAST.CDS.1915, Acinetobacter_baumannii_Naval_18__.RAST.CDS.3126, Acinetobacter_baumannii_Naval_18__.RAST.CDS.2286, Acinetobacter_baumannii_Naval_18__.RAST.CDS.2386, Acinetobacter_baumannii_Naval_18__.RAST.CDS.1014, Acinetobacter_baumannii_Naval_18__.RAST.CDS.625, Acinetobacter_baumannii_Naval_18__.RAST.CDS.3282, Acinetobacter_baumannii_Naval_18__.RAST.CDS.2487, Acinetobacter_baumannii_Naval_18__.RAST.CDS.2855, Acinetobacter_baumannii_Naval_18__.RAST.CDS.3281, Acinetobacter_baumannii_Naval_18__.RAST.CDS.2714, Acinetobacter_baumannii_Naval_18__.RAST.CDS.3142, Acinetobacter_baumannii_Naval_18__.RAST.CDS.3703, Acinetobacter_baumannii_Naval_18__.RAST.CDS.2878